Pathway: Benzoate degradation - Enterococcus faecalis 7L76
KEGG pathway ene00362
Organism: Enterococcus faecalis 7L76 (Prokaryotes > Bacteria > Bacilli > Enterococcus)
The steps and any description are KEGG's general ones. This genome's genes are matched to them by orthology.
Class: Metabolism > Xenobiotics biodegradation and metabolism

Reactions:
- Catechol => 2-Hydroxymuconate semialdehyde. Catechol + Oxygen <=> 2-Hydroxymuconate semialdehyde (R00816, EC 1.13.11.2). Catalysed by catechol 2,3-dioxygenase: ENT_24640, ENT_17690.
- 2-Hydroxymuconate <=> gamma-Oxalocrotonate (R03966, EC 5.3.2.6). Catalysed by 4-oxalocrotonate tautomerase: ENT_19700.
- Glutaconyl-1-CoA => Crotonoyl-CoA. Glutaconyl-1-CoA <=> Crotonoyl-CoA + CO2 (R03028, EC 1.3.8.6, 7.2.4.5). Catalysed by glutaconyl-CoA/methylmalonyl-CoA decarboxylase subunit gamma: ENT_00470.
- 3-Sulfocatechol => 2-Hydroxymuconate. 3-Sulfocatechol + Oxygen + H2O <=> 2-Hydroxymuconate + Sulfite (R07795, EC 1.13.11.2). Catalysed by catechol 2,3-dioxygenase: ENT_24640, ENT_17690.
